Pyrimidine synthesis in Fusobacterium nucleatum subsp. vincentii 3_1_27
Subsystem of AGORA 1.03 Fusobacterium nucleatum subsp. vincentii 3_1_27, a genome-scale metabolic model of Fusobacterium nucleatum subsp. vincentii 3_1_27. It holds 11 reactions and 15 genes.

1. Carbamoyl-Phosphate Synthase (Glutamine-Hydrolysing) (CBPS), EC 6.3.5.5
   2 ATP + L-glutamine + H2O + Bicarbonate → 2 ADP + Carbamoyl phosphate + L-glutamate(1-) + 2 H+ + phosphate  (cytosol)
   Genes: 469602.3.peg.1961 and 469602.3.peg.1962

2. aspartate carbamoyltransferase (ASPCT), EC 2.1.3.2
   L-aspartate(1-) + Carbamoyl phosphate → N-Carbamoyl-L-aspartate + H+ + phosphate  (cytosol)
   Genes: 469602.3.peg.1965

3. Dihydroorotase (DHORTS), EC 3.5.2.3
   (S)-dihydroorotate + H2O ⇌ N-Carbamoyl-L-aspartate + H+  (cytosol)
   Genes: 469602.3.peg.1963

4. CTP Synthase (Glutamine) (CTPS2), EC 6.3.4.2
   ATP + L-glutamine + H2O + UTP → ADP + CTP + L-glutamate(1-) + 2 H+ + phosphate  (cytosol)

5. dihydoorotic acid dehydrogenase (quinone8) (DHORD2)
   (S)-dihydroorotate + Ubiquinone-8 → Orotate + Ubiquinol-8  (cytosol)
   Genes: 469602.3.peg.1959 and 469602.3.peg.1960

6. Orotidine-5-phosphate pyrophosphate phosphoribosyltransferase (OROTPT)
   Orotate + 5-Phospho-alpha-D-ribose 1-diphosphate → Orotidine 5-phosphate + Diphosphate  (cytosol)
   Genes: 469602.3.peg.1957

7. Orotidine-5-Phosphate Decarboxylase (OMPDC), EC 4.1.1.23
   H+ + Orotidine 5-phosphate → CO2 + UMP  (cytosol)
   Genes: 469602.3.peg.1958

8. dihydroorotic acid (menaquinone-8) (DHORD5)
   (S)-dihydroorotate + Menaquinone 8 → Menaquinol 8 + Orotate  (cytosol)
   Genes: 469602.3.peg.1959 and 469602.3.peg.1960

9. Fumarate dependent DHORD (DHORDfum), EC 1.3.98.1
   (S)-dihydroorotate + Fumarate → Orotate + Succinate  (cytosol)

10. (S)-Dihydroorotateoxygen oxidoreductase (DHORDi), EC 1.3.99.11
   (S)-dihydroorotate + O2 → Hydrogen peroxide + Orotate  (cytosol)
   Genes: 469602.3.peg.1959 and 469602.3.peg.1960

11. yUMP synthetase (YUMPS)
   alpha-D-Ribose 5-phosphate + uracil ⇌ H2O + Pseudouridine 5-phosphate  (cytosol)
   Genes: (469602.3.peg.1199 and 469602.3.peg.2012 and 469602.3.peg.921) or (469602.3.peg.1199 and 469602.3.peg.774 and 469602.3.peg.921) or (469602.3.peg.1242 and 469602.3.peg.2012 and 469602.3.peg.921) or (469602.3.peg.1242 and 469602.3.peg.774 and 469602.3.peg.921) or (469602.3.peg.72 and 469602.3.peg.763)

Genes: 469602.3.peg.1965, 469602.3.peg.1961, 469602.3.peg.1962, 469602.3.peg.1959, 469602.3.peg.1960, 469602.3.peg.1963, 469602.3.peg.1958, 469602.3.peg.1957, 469602.3.peg.1199, 469602.3.peg.2012, 469602.3.peg.921, 469602.3.peg.774, 469602.3.peg.1242, 469602.3.peg.72, 469602.3.peg.763